Pathway: Sulfur cycle - Listeria monocytogenes HCC23 (serotype 4a)
KEGG pathway lmh01320
Organism: Listeria monocytogenes HCC23 (serotype 4a) (Prokaryotes > Bacteria > Bacilli > Listeria)
Derived from the reference map by orthology, which does not show that the pathway is active here.
Class: Pathway map

Sulfur is one of the six most common chemical elements CHNOPS that constitute living organisms. This map shows a biogeochemical cycle of sulfur compounds and how different microorganisms are responsible for chemical transformations under different environments including atmospheric, hydrospheric and lithospheric environments. Details of chemical reactions and responsible enzymes are shown in map00920 for Sulfur metabolism. Here chemical transformations are represented by KEGG modules, including sulfur reduction from elemental sulfur to hydrogen sulfide by sulfur-reducing bacteria and archaea, sulfide oxidation from hydrogen sulfide to elemental sulfur by sulfur-oxidizing phototrophs, sulfur oxidataion from thiosulfate to sulfate by sulfur-oxidizing chemotrophs, dissimilatory sulfate reduction by sulfate-reducing bacteria and archaea, and assimilatory sulfate reduction by both prokaryotes and eukaryotes excluding animals.

Reactions:
Hydrogen sulfide => L-Cysteine. O-Acetyl-L-serine + Hydrogen sulfide <=> L-Cysteine + Acetate (R00897, EC 2.5.1.47). Catalysed by cysteine synthase: cysK (LMHCC_2420).

Modules complete in this genome:
Cysteine biosynthesis, serine => cysteine (M00021)
